One subsystem of KBase model GCF_000024725.1, a genome-scale metabolic model of Nitrosococcus halophilus Nc 4: 13 reactions and 11 genes.
The model file names no subsystems; reactions are grouped by the subsystem or pathway that their identifiers have in BiGG, VMH, KEGG or MetaCyc, so a group may be only a fragment of its pathway.

reaction | equation | compartment | EC | gene rule | PMID
chorismate:L-glutamine aminotransferase | L-Glutamine + Chorismate <=> L-Glutamate + ADC | cytosol | 2.6.1.85 | NHAL_RS03340 or NHAL_RS03340 or NHAL_RS18830 | -
7,8-dihydropteroate:L-glutamate ligase (ADP-forming) | ATP + L-Glutamate + Dihydropteroate => ADP + Phosphate + H+ + Dihydrofolate | cytosol | 6.3.2.12, 6.3.2.17 | NHAL_RS09580 | -
Tetrahydrofolate:L-glutamate gamma-ligase (ADP-forming) | ATP + L-Glutamate + Tetrahydrofolate => ADP + Phosphate + H+ + THF-L-glutamate | cytosol | 6.3.2.17 | NHAL_RS09580 | -
4-amino-4-deoxychorismate pyruvate-lyase | ADC => Pyruvate + H+ + ABEE | cytosol | 4.1.3.38 | NHAL_RS15150 | -
2-amino-4-hydroxy-6-hydroxymethyl-7,8-dihydropteridine-diphosphate:4-aminobenzoate 2-amino-4-hydroxydihydropteridine-6-methenyltransferase | ABEE + 2-Amino-4-hydroxy-6-hydroxymethyl-7-8-dihydropteridinediphosphate => PPi + H+ + Dihydropteroate | cytosol | 2.5.1.15 | NHAL_RS17975 | -
2-amino-4-hydroxy-6-hydroxymethyl-7,8-dihydropteridine:4-aminobenzoate 2-amino-4-hydroxydihydropteridine-6-methenyltransferase | ABEE + 6-hydroxymethyl dihydropterin <=> H2O + Dihydropteroate | cytosol | 2.5.1.15 | NHAL_RS17975 | -
GTP 8,9-hydrolase | H2O + GTP => Formamidopyrimidine nucleoside triphosphate | cytosol | 3.5.4.16 | NHAL_RS06750 or NHAL_RS13555 | -
formamidopyrimidine nucleoside triphosphate amidohydrolase | H2O + Formamidopyrimidine nucleoside triphosphate <=> Formate + H+ + 2,5-Diaminopyrimidine nucleoside triphosphate | cytosol | 3.5.4.16 | NHAL_RS06750 or NHAL_RS13555 | -
2,5-Diaminopyrimidine nucleoside triphosphate mutase | 2,5-Diaminopyrimidine nucleoside triphosphate <=> 2,5-Diamino-6-(5'-triphosphoryl-3',4'-trihydroxy-2'-oxopentyl)- amino-4-oxopyrimidine | cytosol | 3.5.4.16 | NHAL_RS06750 or NHAL_RS13555 | -
2-Amino-4-hydroxy-6-(erythro-1,2,3-trihydroxypropyl) dihydropteridine triphosphate hydrolase | 2,5-Diamino-6-(5'-triphosphoryl-3',4'-trihydroxy-2'-oxopentyl)- amino-4-oxopyrimidine => H2O + 7,8-Dihydroneopterin 3'-triphosphate | cytosol | 3.5.4.16 | NHAL_RS06750 or NHAL_RS13555 | -
2-Amino-4-hydroxy-6-(erythro-1,2,3-trihydroxypropyl) dihydropteridine triphosphate phosphohydrolase (alkaline optimum) | 3 H2O + 7,8-Dihydroneopterin 3'-triphosphate => 3 Phosphate + 3 H+ + Dihydroneopterin | cytosol | 3.1.3.1 | NHAL_RS09305 | -
2-amino-4-hydroxy-6-(D-erythro-1,2,3-trihydroxypropyl)-7,8-dihydropteridine glycolaldehyde-lyase | Dihydroneopterin <=> Glycolaldehyde + 6-hydroxymethyl dihydropterin | cytosol | 4.1.2.25 | NHAL_RS00150 | -
ATP:2-amino-4-hydroxy-6-hydroxymethyl-7,8-dihydropteridine 6'-pyrophosphotransferase | ATP + 6-hydroxymethyl dihydropterin <=> AMP + H+ + 2-Amino-4-hydroxy-6-hydroxymethyl-7-8-dihydropteridinediphosphate | cytosol | 2.7.6.3 | NHAL_RS00145 and NHAL_RS05270 | -

Subsystem: Folate biosynthesis